Tryptophan metabolism in Klebsiella pneumoniae VAKPC269
Subsystem of AGORA2 Klebsiella pneumoniae VAKPC269, a genome-scale metabolic model of Klebsiella pneumoniae VAKPC269, version 2.01. It holds 16 reactions and 34 genes.
Reactions are grouped by the subsystem they have in other AGORA2 strains.

1. 5-Hydroxy-L-Tryptophan Decarboxy-Lyase, EC 4.1.1.28
   5-hydroxy-L-tryptophan + H+ -> CO2 + Serotonin  (cytoplasm)
   Genes: HK43_RS09405 or WP_004151857.1

2. 5-Hydroxykynurenamine Decarboxy-Lyase, EC 4.1.1.28
   5-hydroxykynurenine + H+ -> 5-Hydroxykynurenamine + CO2  (cytoplasm)
   Genes: WP_004151857.1 or HK43_RS09405

3. Acetyl Coenzyme A C-Acetyltransferase, EC 2.3.1.9
   2 Acetyl-CoA <-> Acetoacetyl-CoA + CoA  (cytoplasm)
   Genes: HK43_RS02920 or WP_004151639.1 or HK43_RS17335 or HK43_RS00380 or HK43_RS19540 or HK43_RS08480 or WP_004151558.1 or WP_002913358.1 or HK43_RS07490 or HK43_RS08480 or HK43_RS19540 or WP_002916052.1 or HK43_RS02920 or WP_004152058.1 or HK43_RS00380 or HK43_RS17335 or WP_004151578.1 or WP_004151182.1

4. anthranilate synthase, EC 4.1.3.27
   chorismate + L-glutamine -> anthranilate + L-glutamate + H+ + Pyruvate  (cytoplasm)
   Genes: 1284826.3.4017_1.peg or 1284826.3.4018_2_5.peg

5. anthranilate phosphoribosyltransferase, EC 2.4.2.18
   anthranilate + 5-Phospho-alpha-D-ribose 1-diphosphate -> Diphosphate + N-(5-Phospho-D-ribosyl)anthranilate  (cytoplasm)
   Genes: 1284826.3.4018_2_5.peg

6. phosphoribosylanthranilate isomerase, EC 5.3.1.24
   N-(5-Phospho-D-ribosyl)anthranilate <-> 1-(2-Carboxyphenylamino)-1-deoxy-D-ribulose 5-phosphate  (cytoplasm)
   Genes: 1284826.3.4019_9_6.peg

7. indole-3-glycerol-phosphate synthase, EC 4.1.1.48
   1-(2-Carboxyphenylamino)-1-deoxy-D-ribulose 5-phosphate + H+ -> C-(3-Indolyl)-glycerol 3-phosphate + CO2 + H2O  (cytoplasm)
   Genes: 1284826.3.4019_9_6.peg

8. tryptophan synthase (indoleglycerol phosphate), EC 4.2.1.20
   C-(3-Indolyl)-glycerol 3-phosphate + L-serine -> Glyceraldehyde 3-phosphate + H2O + L-tryptophan  (cytoplasm)
   Genes: 1284826.3.4020_11.peg or 1284826.3.4021_10.peg

9. (1S,2R)-1-C-(indol-3-yl)glycerol 3-phosphate, EC 4.2.1.20
   C-(3-Indolyl)-glycerol 3-phosphate <-> Glyceraldehyde 3-phosphate + Indole  (cytoplasm)
   Genes: (HK43_RS05860 and HK43_RS05855) or HK43_RS04610

10. tryptophan synthase (indole), EC 4.2.1.122, 4.2.1.20
   Indole + L-serine -> H2O + L-tryptophan  (cytoplasm)
   Genes: (HK43_RS05860 and HK43_RS05855) or HK43_RS04610

11. L-Tryptophan Decarboxy-Lyase, EC 4.1.1.28
   H+ + L-tryptophan -> CO2 + Tryptamine  (cytoplasm)
   Genes: HK43_RS09405 or WP_004151857.1

12. anthranilate synthase 2, EC 4.1.3.27
   chorismate + Ammonium -> anthranilate + H2O + H+ + Pyruvate  (cytoplasm)
   Genes: HK43_RS05870 and HK43_RS05875

13. 5-(2-Formylethyl)-4,6-dihydroxypicolinate: NADP+ Oxidoreductase
   5-(beta-Formylethyl)-4,6-dihydroxypicolinate + H2O + NADP+ <-> 5-(beta-Carboxyethyl)-4,6-dihydroxypicolinate + 2 H+ + NADPH  (cytoplasm)
   Genes: WP_004884666.1 or WP_002913227.1 or HK43_RS18975 or WP_002920570.1 or HK43_RS15890

14. 5-(2-Formylethyl)-4,6-dihydroxypicolinate: NAD+ Oxidoreductase
   5-(beta-Formylethyl)-4,6-dihydroxypicolinate + H2O + NAD+ <-> 5-(beta-Carboxyethyl)-4,6-dihydroxypicolinate + 2 H+ + NADH  (cytoplasm)
   Genes: WP_004884666.1 or WP_002913227.1 or HK43_RS15890 or WP_002920570.1 or HK43_RS18975

15. Catalase, EC 1.11.1.6
   2 3-hydroxyanthranilate + 4 O2 -> Cinnavalininate + 2 Hydrogen peroxide + 4 H+ + 2 superoxide  (cytoplasm)
   Genes: HK43_RS05755 or HK43_RS18730

16. Picolinic Acid Decarboxylase, EC 4.1.1.45
   cis,cis-2-amino-3-(3-oxoprop-1-enyl)but-2-enedioate + H+ -> 2-aminomuconate 6-semialdehyde(1-) + CO2  (cytoplasm)
   Genes: WP_002910719.1 or WP_002920331.1